Path2Models BMID000000140395: Glutathione metabolism
Organism: Xylanimonas cellulosilytica (strain DSM 15894 / CECT 5975 / LMG 20990 / XIL07)
10 reactions and 14 genes.
The model assigns no subsystems; reactions are grouped by the KEGG pathway of their KEGG reaction, so a group may be only a fragment of its pathway. Arrows are two-way because the pipeline did not curate directions.

reaction | equation | compartment | EC | gene rule | PMID
MNXR2793_i: 6-phospho-D-gluconate:NADP+ 2-oxidoreductase (decarboxylating) | CO(2) + D-ribulose 5-phosphate(2-) + NADPH <-> 6-phosphonatooxy-D-gluconate + NADP(+) | intracellular | 1.1.1.-, 1.1.1.44 | Xcel_0003 or Xcel_1889 or MetaCyc_GHA2_3_MONOMER or MetaCyc_GHA2_1926_MONOMER | -
MNXR2456_i: D-glucose-6-phosphate:NADP+ 1-oxidoreductase | H(+) + 6-O-phosphono-D-glucono-1,5-lactone + NADPH <-> NADP(+) + beta-D-glucose 6-phosphate(2-) | intracellular | 1.1.1.49 | Xcel_1555 or MetaCyc_GHA2_1586_MONOMER | -
MNXR31729_i: Isocitrate:NADP+ oxidoreductase (decarboxylating) | CO(2) + 2-oxoglutarate + NADPH <-> NADP(+) + isocitrate(3-) | intracellular | 1.1.1.42 | Xcel_3100 | -
MNXR2826_i: glutathione:NADP+ oxidoreductase | H(+) + glutathione disulfide(2-) + NADPH <-> NADP(+) + 2 glutathione | intracellular | 1.6.4.2, 1.8.1.7 | MetaCyc_GHA2_2395_MONOMER | -
MNXR2828_i: glutathione:hydrogen-peroxide oxidoreductase | hydrogen peroxide + 2 glutathione <-> glutathione disulfide(2-) + 2 H2O | intracellular | 1.11.1.9 | Xcel_0671 or MetaCyc_GHA2_688_MONOMER | -
MNXR59453_i: glutathione:lipid-hydroperoxide oxidoreductase | lipid + glutathione disulfide(2-) + 2 H2O <-> alkyl hydroperoxide + 2 glutathione | intracellular | 1.11.1.12 | MetaCyc_GHA2_688_MONOMER | -
MNXR2832_i: gamma-L-glutamyl-L-cysteine:glycine ligase (ADP-forming) | H(+) + glutathione + ADP + phosphate <-> glycine + ATP + L-gamma-glutamyl-L-cysteinate(1-) | intracellular | 6.3.2.3 | - | -
MNXR32879_i: L-glutamate:L-cysteine gamma-ligase (ADP-forming) | H(+) + L-gamma-glutamyl-L-cysteinate(1-) + ADP + phosphate <-> ATP + L-cysteine zwitterion + L-glutamate | intracellular | 6.3.2.2 | MetaCyc_GHA2_698_MONOMER or MetaCyc_GHA2_1933_MONOMER | -
MNXR718_i: L-cysteinylglycine dipeptidase | H2O + L-cysteinylglycine <-> glycine + L-cysteine zwitterion | intracellular | 3.4.11.1, 3.4.11.2, 3.4.11.23, 3.4.13.-, 3.4.13.18, 3.4.13.3 | Xcel_1102 or Xcel_2029 | -
MNXR15854_i: R04951 | H2O + R-S-Cysteinylglycine <-> S-alkyl-L-cysteine + glycine | intracellular | 3.4.11.1, 3.4.11.2, 3.4.11.23, 3.4.13.- | Xcel_1102 or Xcel_2029 | -

Genes: Xcel_0003, Xcel_1889, MetaCyc_GHA2_3_MONOMER, MetaCyc_GHA2_1926_MONOMER, Xcel_1555, MetaCyc_GHA2_1586_MONOMER, Xcel_1102, Xcel_2029, Xcel_0671, MetaCyc_GHA2_688_MONOMER, Xcel_3100, MetaCyc_GHA2_698_MONOMER, MetaCyc_GHA2_1933_MONOMER, MetaCyc_GHA2_2395_MONOMER